# Cardiolipin Biosynthesis CL(14:0/18:0/22:6(4Z,7Z,10Z,13Z,16Z,19Z)/16:1(9Z)) (SMP0275169)

Organism: Mus musculus
Category: Metabolite Pathway / Metabolic

## Description
Cardiolipin (CL) is an important component of the inner mitochondrial membrane where it constitutes about 20% of the total lipid composition. It is essential for the optimal function of numerous enzymes that are involved in mitochondrial energy metabolism (Wikipedia). Cardiolipin biosynthesis occurs mainly in the mitochondria, but there also exists an alternative synthesis route for CDP-diacylglycerol that takes place in the endoplasmic reticulum. This second route may supplement this pathway. All membrane-localized enzymes are coloured dark green in the image. First, dihydroxyacetone phosphate (or glycerone phosphate) from glycolysis is used by the cytosolic enzyme glycerol-3-phosphate dehydrogenase [NAD(+)] to synthesize sn-glycerol 3-phosphate. Second, the mitochondrial outer membrane enzyme glycerol-3-phosphate acyltransferase esterifies an acyl-group to the sn-1 position of sn-glycerol 3-phosphate to form 1-acyl-sn-glycerol 3-phosphate (lysophosphatidic acid or LPA). Third, the enzyme 1-acyl-sn-glycerol-3-phosphate acyltransferase converts LPA into phosphatidic acid (PA or 1,2-diacyl-sn-glycerol 3-phosphate) by esterifying an acyl-group to the sn-2 position of the glycerol backbone. PA is then transferred to the inner mitochondrial membrane to continue cardiolipin synthesis. Fourth, magnesium-dependent phosphatidate cytidylyltransferase catalyzes the conversion of PA into CDP-diacylglycerol. Fifth, CDP-diacylglycerol--glycerol-3-phosphate 3-phosphatidyltransferase synthesizes phosphatidylglycerophosphate (PGP). Sixth, phosphatidylglycerophosphatase and protein-tyrosine phosphatase dephosphorylates PGP to form phosphatidylglycerol (PG). Last, cardiolipin synthase catalyzes the synthesis of cardiolipin by transferring a phosphatidyl group from a second CDP-diacylglycerol to PG. It requires a divalent metal cation cofactor.

## References
PMID 3027100, PMID 3755721, PMID 3015943, PMID 1721057, PMID 16682971, PMID 16141072